Path2Models BMID000000141155: Glycolysis / Gluconeogenesis
Organism: Burkholderia cenocepacia (strain HI2424)
41 reactions and 101 genes.
The model assigns no subsystems; reactions are grouped by the KEGG pathway of their KEGG reaction, so a group may be only a fragment of its pathway. Arrows are two-way because the pipeline did not curate directions.

1. D-fructose-1,6-bisphosphate D-glyceraldehyde-3-phosphate-lyase (glycerone-phosphate-forming), EC 4.1.2.13
   D-fructofuranose 1,6-bisphosphate(4-) <=> D-glyceraldehyde 3-phosphate + glycerone phosphate  (intracellular)
   Genes: Bcen2424_2626 or MetaCyc_GHR7_4754_MONOMER or MetaCyc_GHR7_5232_MONOMER or MetaCyc_GHR7_2696_MONOMER
   KEGG R01068, R01070

2. D-glyceraldehyde-3-phosphate:NAD+ oxidoreductase (phosphorylating), EC 1.2.1.12, 1.2.1.13, 1.2.1.59
   H(+) + NADH(2-) + 3-phosphonato-D-glyceroyl phosphate(4-) <=> D-glyceraldehyde 3-phosphate + NAD(+) + phosphate  (intracellular)
   Genes: Bcen2424_0639 or MetaCyc_GHR7_661_MONOMER
   KEGG R01061

3. D-glyceraldehyde-3-phosphate aldose-ketose-isomerase, EC 5.3.1.1
   glycerone phosphate <=> D-glyceraldehyde 3-phosphate  (intracellular)
   Genes: Bcen2424_2251 or MetaCyc_GHR7_2318_MONOMER
   KEGG R01015

4. D-glyceraldehyde-3-phosphate:NADP+ oxidoreductase (phosphorylating), EC 1.2.1.13, 1.2.1.59
   H(+) + 3-phosphonato-D-glyceroyl phosphate(4-) + NADPH <=> NADP(+) + D-glyceraldehyde 3-phosphate + phosphate  (intracellular)
   Genes: Bcen2424_0639
   KEGG R01063

5. D-glyceraldehyde-3-phosphate:ferredoxin oxidoreductase, EC 1.2.7.5, 1.2.7.6
   2 H(+) + 3-phospho-D-glycerate + 2 reduced ferredoxin <=> 2 oxidized ferredoxin + H2O + D-glyceraldehyde 3-phosphate  (intracellular)
   KEGG R07159

6. pyruvate:ferredoxin 2-oxidoreductase (CoA-acetylating), EC 1.2.7.-, 1.2.7.1
   H(+) + CO(2) + reduced ferredoxin + acetyl-CoA(4-) <=> CoA + oxidized ferredoxin + pyruvate  (intracellular)
   Genes: Bcen2424_1246 or Bcen2424_1510 or Bcen2424_1837 or Bcen2424_1838 or Bcen2424_1839 or Bcen2424_2135 or Bcen2424_2136 or Bcen2424_2137 or Bcen2424_3245 or Bcen2424_3246 or Bcen2424_3247
   KEGG R01196

7. pyruvate:thiamin diphosphate acetaldehydetransferase (decarboxylating), EC 1.2.4.1, 2.2.1.6, 4.1.1.1
   H(+) + H(+) + pyruvate + Thiamine diphosphate <=> CO(2) + 2-Hydroxyethyl-ThPP  (intracellular)
   Genes: Bcen2424_1838 or Bcen2424_1839 or Bcen2424_2137 or Bcen2424_3245 or Bcen2424_0138 or Bcen2424_2264 or Bcen2424_2265 or Bcen2424_3782 or Bcen2424_6310 or Bcen2424_6728 or Bcen2424_1246 or Bcen2424_1510 or Bcen2424_1837 or Bcen2424_2135 or Bcen2424_2136 or Bcen2424_3246 or Bcen2424_3247 or MetaCyc_GHR7_3448_MONOMER or MetaCyc_GHR7_1886_MONOMER or MetaCyc_GHR7_2195_MONOMER
   KEGG R00014

8. R03270, EC 1.2.4.1
   H(+) + [Dihydrolipoyllysine-residue acetyltransferase] S-acetyldihydrolipoyllysine + Thiamine diphosphate <=> 2-Hydroxyethyl-ThPP + Enzyme N6-(lipoyl)lysine  (intracellular)
   Genes: Bcen2424_1838 or Bcen2424_1839 or Bcen2424_2137 or Bcen2424_3245 or Bcen2424_1246 or Bcen2424_1510 or Bcen2424_1837 or Bcen2424_2135 or Bcen2424_2136 or Bcen2424_3246 or Bcen2424_3247
   KEGG R03270

9. enzyme N6-(dihydrolipoyl)lysine:NAD+ oxidoreductase, EC 1.8.1.4
   H(+) + NADH(2-) + Enzyme N6-(lipoyl)lysine <=> dihydrolipoylprotein + NAD(+)  (intracellular)
   Genes: Bcen2424_1246 or Bcen2424_1510 or Bcen2424_2135 or Bcen2424_3247 or Bcen2424_1508 or Bcen2424_1509 or Bcen2424_1243 or Bcen2424_1244 or Bcen2424_1245 or Bcen2424_1837 or Bcen2424_1838 or Bcen2424_1839 or Bcen2424_2136 or Bcen2424_2137 or Bcen2424_3245 or Bcen2424_3246
   KEGG R07618

10. acetyl-CoA:enzyme N6-(dihydrolipoyl)lysine S-acetyltransferase, EC 2.3.1.12
   dihydrolipoylprotein + acetyl-CoA(4-) <=> CoA + [Dihydrolipoyllysine-residue acetyltransferase] S-acetyldihydrolipoyllysine  (intracellular)
   Genes: Bcen2424_1837 or Bcen2424_2136 or Bcen2424_3246 or Bcen2424_1246 or Bcen2424_1510 or Bcen2424_1838 or Bcen2424_1839 or Bcen2424_2135 or Bcen2424_2137 or Bcen2424_3245 or Bcen2424_3247
   KEGG R02569

11. Acetaldehyde:NAD+ oxidoreductase, EC 1.17.1.4, 1.2.1.18, 1.2.1.19, 1.2.1.21, 1.2.1.22, 1.2.1.24, 1.2.1.28, 1.2.1.3, 1.2.1.31, 1.2.1.32, 1.2.1.36, 1.2.1.39, 1.2.1.41, 1.2.1.46, 1.2.1.47, 1.2.1.48, 1.2.1.5, 1.2.1.69, 1.2.1.8, 1.5.1.12
   H2O + acetaldehyde + NAD(+) <=> 2 H(+) + NADH(2-) + acetate  (intracellular)
   Genes: Bcen2424_0134 or Bcen2424_2418 or Bcen2424_3141 or Bcen2424_3783 or Bcen2424_5270 or Bcen2424_5904 or MetaCyc_GHR7_6121_MONOMER or MetaCyc_GHR7_6174_MONOMER or MetaCyc_GHR7_6756_MONOMER or MetaCyc_GHR7_6799_MONOMER or MetaCyc_GHR7_6805_MONOMER or MetaCyc_GHR7_3534_MONOMER or MetaCyc_GHR7_3856_MONOMER or MetaCyc_GHR7_4211_MONOMER or MetaCyc_GHR7_5345_MONOMER or MetaCyc_GHR7_5375_MONOMER or MetaCyc_GHR7_5401_MONOMER or MetaCyc_GHR7_5715_MONOMER or MetaCyc_GHR7_1804_MONOMER or MetaCyc_GHR7_2652_MONOMER or MetaCyc_GHR7_3143_MONOMER or MetaCyc_GHR7_3214_MONOMER
   KEGG R00710

12. Acetate:CoA ligase (AMP-forming), EC 6.2.1.1
   diphosphate(3-) + AMP + acetyl-CoA(4-) <=> CoA + acetate + ATP  (intracellular)
   Genes: Bcen2424_1316 or Bcen2424_2191 or Bcen2424_4962 or Bcen2424_5130 or Bcen2424_6230 or Bcen2424_6401 or MetaCyc_GHR7_5205_MONOMER or MetaCyc_GHR7_2252_MONOMER
   KEGG R00235

13. Acetaldehyde:NADP+ oxidoreductase, EC 1.2.1.3, 1.2.1.4, 1.2.1.5
   H2O + NADP(+) + acetaldehyde <=> 2 H(+) + acetate + NADPH  (intracellular)
   Genes: Bcen2424_0134 or Bcen2424_2418 or Bcen2424_3141 or Bcen2424_3783 or Bcen2424_5270 or Bcen2424_5904
   KEGG R00711

14. Acetate:CoA ligase (ADP-forming), EC 6.2.1.13
   CoA + acetate + ATP <=> acetyl-CoA(4-) + ADP + phosphate  (intracellular)
   Genes: Bcen2424_1316 or Bcen2424_2191 or Bcen2424_4962 or Bcen2424_5130 or Bcen2424_6230 or Bcen2424_6401
   KEGG R00229

15. ethanol:NAD+ oxidoreductase, EC 1.1.1.1, 1.1.1.6, 1.1.1.71, 1.1.1.78
   H(+) + NADH(2-) + acetaldehyde <=> ethanol + NAD(+)  (intracellular)
   Genes: Bcen2424_2604 or Bcen2424_3424 or Bcen2424_4006 or Bcen2424_4438 or Bcen2424_5126 or MetaCyc_GHR7_4080_MONOMER
   KEGG R00754

16. ethanol:cytochrome c oxidoreductase, EC 1.1.2.8
   2 H(+) + 2 ferrocytochrome c + acetaldehyde <=> 2 ferricytochrome c + ethanol  (intracellular)
   Genes: Bcen2424_5126 or Bcen2424_2604 or Bcen2424_3424 or Bcen2424_4006 or Bcen2424_4438
   KEGG R05198

17. Ethanol:NADP+ oxidoreductase, EC 1.1.1.1, 1.1.1.184, 1.1.1.191, 1.1.1.2, 1.1.1.21, 1.1.1.215, 1.1.1.263, 1.1.1.265, 1.1.1.283, 1.1.1.71, 1.1.1.72, 1.1.1.79, 1.1.1.91
   H(+) + NADPH + acetaldehyde <=> ethanol + NADP(+)  (intracellular)
   Genes: Bcen2424_2604 or Bcen2424_3424 or Bcen2424_4006 or Bcen2424_4438 or Bcen2424_5126
   KEGG R00746

18. ethanol:cytochrome c oxidoreductase, EC 1.1.2.7
   2 H(+) + 2 a reduced cytochrome cL + acetaldehyde <=> ethanol + 2 Cytochrome cL  (intracellular)
   Genes: Bcen2424_2604 or Bcen2424_3424 or Bcen2424_4006 or Bcen2424_4438 or Bcen2424_5126
   KEGG R09127

19. (S)-Lactate:NAD+ oxidoreductase, EC 1.1.1.27
   H(+) + NADH(2-) + pyruvate <=> (S)-lactate + NAD(+)  (intracellular)
   Genes: MetaCyc_GHR7_4210_MONOMER
   KEGG R00703

20. GTP:oxaloacetate carboxy-lyase (adding GTP;phosphoenolpyruvate-forming), EC 4.1.1.32
   H(+) + oxaloacetate + GTP <=> CO(2) + GDP(2-) + phosphoenolpyruvate  (intracellular)
   Genes: Bcen2424_4445 or Bcen2424_2426 or MetaCyc_GHR7_4519_MONOMER
   KEGG R00431

21. ITP:oxaloacetate carboxy-lyase (adding ITP; phosphoenolpyruvate-forming), EC 4.1.1.32, 4.1.1.49
   H(+) + CO(2) + phosphoenolpyruvate + IDP <=> ITP(3-) + oxaloacetate  (intracellular)
   Genes: Bcen2424_4445 or Bcen2424_2426
   KEGG R00726

22. ATP:oxaloacetate carboxy-lyase (transphosphorylating;phosphoenolpyruvate-forming), EC 4.1.1.49
   CO(2) + ADP + phosphoenolpyruvate <=> ATP + oxaloacetate  (intracellular)
   Genes: Bcen2424_2426 or Bcen2424_4445
   KEGG R00341

23. ATP:pyruvate 2-O-phosphotransferase, EC 2.7.1.40
   pyruvate + ATP <=> H(+) + ADP + phosphoenolpyruvate  (intracellular)
   Genes: Bcen2424_2627 or Bcen2424_1815 or Bcen2424_2002 or MetaCyc_GHR7_2697_MONOMER
   KEGG R00200

24. 2-phospho-D-glycerate hydro-lyase (phosphoenolpyruvate-forming), EC 4.2.1.11
   H2O + phosphoenolpyruvate <=> 2-phospho-D-glycerate  (intracellular)
   Genes: Bcen2424_2107 or MetaCyc_GHR7_2165_MONOMER
   KEGG R00658

25. 2-Phospho-D-glycerate 2,3-phosphomutase, EC 5.4.2.1, 5.4.2.4
   3-phospho-D-glycerate <=> 2-phospho-D-glycerate  (intracellular)
   Genes: Bcen2424_0685 or Bcen2424_2857 or MetaCyc_GHR7_5365_MONOMER or MetaCyc_GHR7_5920_MONOMER or MetaCyc_GHR7_708_MONOMER or MetaCyc_GHR7_2520_MONOMER or MetaCyc_GHR7_2929_MONOMER
   KEGG R01518

26. D-Fructose-1,6-bisphosphate 1-phosphohydrolase, EC 3.1.3.11
   H2O + D-fructofuranose 1,6-bisphosphate(4-) <=> beta-D-fructofuranose 6-phosphate(2-) + phosphate  (intracellular)
   Genes: Bcen2424_1014 or MetaCyc_GHR7_1045_MONOMER
   KEGG R00762, R04780

27. alpha-D-Glucose 6-phosphate ketol-isomerase, EC 5.3.1.9
   beta-D-fructofuranose 6-phosphate(2-) <=> alpha-D-glucose 6-phosphate(2-)  (intracellular)
   Genes: Bcen2424_1917 or MetaCyc_GHR7_1964_MONOMER
   KEGG R02740

28. alpha-D-Glucose 1-phosphate 1,6-phosphomutase, EC 5.4.2.10, 5.4.2.2, 5.4.2.5, 5.4.2.6, 5.4.2.8
   alpha-D-glucose 6-phosphate(2-) <=> alpha-D-glucose 1-phosphate(2-)  (intracellular)
   Genes: Bcen2424_0893 or MetaCyc_GHR7_1336_MONOMER
   KEGG R00959

29. alpha-D-Glucose 6-phosphate ketol-isomerase, EC 5.1.3.15, 5.3.1.9
   alpha-D-glucose 6-phosphate(2-) <=> beta-D-glucose 6-phosphate(2-)  (intracellular)
   Genes: Bcen2424_1917
   KEGG R02739

30. D-glucose-6-phosphate aldose-ketose-isomerase, EC 5.3.1.9
   beta-D-fructofuranose 6-phosphate(2-) <=> beta-D-glucose 6-phosphate(2-)  (intracellular)
   Genes: Bcen2424_1917 or MetaCyc_GHR7_1964_MONOMER
   KEGG R00771, R03321

31. ATP:beta-D-glucose 6-phosphotransferase, EC 2.7.1.1, 2.7.1.2
   H(+) + beta-D-glucose 6-phosphate(2-) + ADP <=> beta-D-glucose + ATP  (intracellular)
   Genes: Bcen2424_0965 or MetaCyc_GHR7_990_MONOMER
   KEGG R01600

32. D-glucose 1-epimerase, EC 5.1.3.3
   beta-D-glucose <=> alpha-D-glucose  (intracellular)
   Genes: Bcen2424_6371 or Bcen2424_6742 or MetaCyc_GHR7_1356_MONOMER or MetaCyc_GHR7_6456_MONOMER or MetaCyc_GHR7_6827_MONOMER
   KEGG R01602

33. ATP:alpha-D-glucose 6-phosphotransferase, EC 2.7.1.1, 2.7.1.2
   H(+) + alpha-D-glucose 6-phosphate(2-) + ADP <=> ATP + alpha-D-glucose  (intracellular)
   Genes: Bcen2424_0965
   KEGG R01786

34. alpha-D-Glucose 6-phosphate phosphohydrolase, EC 3.1.3.9
   H2O + alpha-D-glucose 6-phosphate(2-) <=> phosphate + alpha-D-glucose  (intracellular)
   Genes: Bcen2424_0965
   KEGG R01788

35. Polyphosphate:D-glucose 6-phosphotransferase, EC 2.7.1.63
   an oligophosphate + alpha-D-glucose <=> an oligophosphate + alpha-D-glucose 6-phosphate(2-)  (intracellular)
   Genes: Bcen2424_0965
   KEGG R02189

36. Polyphosphate:D-glucose 6-phosphotransferase, EC 2.7.1.63
   beta-D-glucose + an oligophosphate <=> an oligophosphate + beta-D-glucose 6-phosphate(2-)  (intracellular)
   Genes: Bcen2424_0965
   KEGG R02187

37. ADP:D-glucose 6-phosphotransferase, EC 2.7.1.147
   H(+) + AMP + beta-D-glucose 6-phosphate(2-) <=> beta-D-glucose + ADP  (intracellular)
   Genes: Bcen2424_0965
   KEGG R09086

38. ADP:D-glucose 6-phosphotransferase, EC 2.7.1.147
   H(+) + AMP + alpha-D-glucose 6-phosphate(2-) <=> ADP + alpha-D-glucose  (intracellular)
   Genes: Bcen2424_0965
   KEGG R09085

39. ATP:D-fructose-6-phosphate 1-phosphotransferase, EC 2.7.1.11
   H(+) + D-fructofuranose 1,6-bisphosphate(4-) + ADP <=> ATP + beta-D-fructofuranose 6-phosphate(2-)  (intracellular)
   Genes: Bcen2424_1014
   KEGG R00756, R04779

40. ADP:D-fructose-6-phosphate 1-phosphotransferase, EC 2.7.1.146
   H(+) + AMP + D-fructofuranose 1,6-bisphosphate(4-) <=> ADP + beta-D-fructofuranose 6-phosphate(2-)  (intracellular)
   Genes: Bcen2424_1014
   KEGG R05805, R09084

41. ATP:3-phospho-D-glycerate 1-phosphotransferase, EC 2.7.2.3
   3-phosphonato-D-glyceroyl phosphate(4-) + ADP <=> 3-phospho-D-glycerate + ATP  (intracellular)
   Genes: Bcen2424_2628 or MetaCyc_GHR7_2698_MONOMER
   KEGG R01512

Genes: Bcen2424_2626, MetaCyc_GHR7_4754_MONOMER, MetaCyc_GHR7_5232_MONOMER, MetaCyc_GHR7_2696_MONOMER, Bcen2424_0134, Bcen2424_2418, Bcen2424_3141, Bcen2424_3783, Bcen2424_5270, Bcen2424_5904, MetaCyc_GHR7_6121_MONOMER, MetaCyc_GHR7_6174_MONOMER, MetaCyc_GHR7_6756_MONOMER, MetaCyc_GHR7_6799_MONOMER, MetaCyc_GHR7_6805_MONOMER, MetaCyc_GHR7_3534_MONOMER, MetaCyc_GHR7_3856_MONOMER, MetaCyc_GHR7_4211_MONOMER, MetaCyc_GHR7_5345_MONOMER, MetaCyc_GHR7_5375_MONOMER, MetaCyc_GHR7_5401_MONOMER, MetaCyc_GHR7_5715_MONOMER, MetaCyc_GHR7_1804_MONOMER, MetaCyc_GHR7_2652_MONOMER, MetaCyc_GHR7_3143_MONOMER, MetaCyc_GHR7_3214_MONOMER, Bcen2424_2604, Bcen2424_3424, Bcen2424_4006, Bcen2424_4438, Bcen2424_5126, MetaCyc_GHR7_4080_MONOMER, Bcen2424_1838, Bcen2424_1839, Bcen2424_2137, Bcen2424_3245, Bcen2424_0138, Bcen2424_2264, Bcen2424_2265, Bcen2424_3782, Bcen2424_6310, Bcen2424_6728, Bcen2424_1246, Bcen2424_1510, Bcen2424_1837, Bcen2424_2135, Bcen2424_2136, Bcen2424_3246, Bcen2424_3247, MetaCyc_GHR7_3448_MONOMER, MetaCyc_GHR7_1886_MONOMER, MetaCyc_GHR7_2195_MONOMER, Bcen2424_2627, Bcen2424_1815, Bcen2424_2002, MetaCyc_GHR7_2697_MONOMER, Bcen2424_2107, MetaCyc_GHR7_2165_MONOMER, Bcen2424_0685, Bcen2424_2857, MetaCyc_GHR7_5365_MONOMER, MetaCyc_GHR7_5920_MONOMER, MetaCyc_GHR7_708_MONOMER, MetaCyc_GHR7_2520_MONOMER, MetaCyc_GHR7_2929_MONOMER, Bcen2424_0639, MetaCyc_GHR7_661_MONOMER, Bcen2424_2251, MetaCyc_GHR7_2318_MONOMER, Bcen2424_1014, MetaCyc_GHR7_1045_MONOMER, Bcen2424_1917, MetaCyc_GHR7_1964_MONOMER, Bcen2424_0893, MetaCyc_GHR7_1336_MONOMER, Bcen2424_0965, MetaCyc_GHR7_990_MONOMER, Bcen2424_6371, Bcen2424_6742, MetaCyc_GHR7_1356_MONOMER, MetaCyc_GHR7_6456_MONOMER, MetaCyc_GHR7_6827_MONOMER, Bcen2424_1508, Bcen2424_1509, Bcen2424_1243, Bcen2424_1244, Bcen2424_1245, Bcen2424_2628, MetaCyc_GHR7_2698_MONOMER, Bcen2424_4445, Bcen2424_2426, MetaCyc_GHR7_4519_MONOMER, Bcen2424_1316, Bcen2424_2191, Bcen2424_4962, Bcen2424_5130, Bcen2424_6230, Bcen2424_6401, MetaCyc_GHR7_5205_MONOMER, MetaCyc_GHR7_2252_MONOMER, MetaCyc_GHR7_4210_MONOMER